Biosynthesis of unsaturated fatty acids in Salmonella gallinarum (strain 287/91 / NCTC 13346)
Subsystem of Path2Models BMID000000140670, a genome-scale metabolic model of Salmonella gallinarum (strain 287/91 / NCTC 13346). It holds 10 reactions and 14 genes.
The model assigns no subsystems; reactions are grouped by the KEGG pathway of their KEGG reaction, so a group may be only a fragment of its pathway. Arrows are two-way because the pipeline did not curate directions.

1. R07765, EC 1.3.1.93
   H(+) + NADH(2-) + (2E)-Octadecenoyl-[acp] <=> Octadecanoyl-[acyl-carrier protein] + NAD(+)  (intracellular)
   Genes: SG1414
   KEGG R07765

2. R07764, EC 4.2.1.134
   H2O + (2E)-Octadecenoyl-[acp] <=> 3-Hydroxyoctadecanoyl-[acp]  (intracellular)
   Genes: SG0231
   KEGG R07764

3. R07763, EC 1.1.1.100
   H(+) + 3-Oxostearoyl-[acp] + NADPH <=> 3-Hydroxyoctadecanoyl-[acp] + NADP(+)  (intracellular)
   Genes: SG1927
   KEGG R07763

4. R07759, EC 1.1.1.-, 1.1.1.211, 1.1.1.330
   H(+) + 3-oxooctadecanoyl-CoA(4-) + NADPH <=> 3-hydroxyoctadecanoyl-CoA(4-) + NADP(+)  (intracellular)
   Genes: SG1927
   KEGG R07759

5. R07762, EC 2.3.1.179, 2.3.1.199, 2.3.1.41
   CO(2) + 3-Oxostearoyl-[acp] + holo-[acyl-carrier protein] <=> carboxyacetyl-[acyl-carrier protein] + palmitoyl-[acyl-carrier protein]  (intracellular)
   Genes: SG1925 or SG2408
   KEGG R07762

6. R07951, EC 4.2.1.-
   H2O + (2E,6Z,9Z,12Z,15Z,18Z)-Tetracosahexa-2,6,9,12,15,18-enoyl-CoA <=> (6Z,9Z,12Z,15Z,18Z)-3-Hydroxytetracosapenta-6,9,12,15,18-enoyl-CoA  (intracellular)
   Genes: SG2418 or SG3469
   KEGG R07951

7. Palmitoyl-CoA hydrolase, EC 3.1.2.2, 3.1.2.22
   H2O + palmitoyl-CoA <=> H(+) + palmitate + CoA  (intracellular)
   Genes: SG1379 or SG0475 or SG0517 or SG1299 or MetaCyc_GH9O_671_MONOMER or MetaCyc_GH9O_1506_MONOMER or MetaCyc_GH9O_2778_MONOMER
   KEGG R01274

8. Stearoyl-CoA hydrolase, EC 3.1.2.2, 3.1.2.20
   H2O + stearoyl-CoA(4-) <=> H(+) + CoA + stearate  (intracellular)
   Genes: SG0475 or SG0517
   KEGG R08174

9. Oleoyl-CoA hydrolase, EC 3.1.2.-, 3.1.2.2, 3.1.2.20
   H2O + oleoyl-CoA(4-) <=> H(+) + CoA + oleate  (intracellular)
   Genes: SG0475 or SG0517
   KEGG R08176

10. R07935, EC 4.2.1.-, 4.2.1.74
   H2O + (2E,6Z,9Z,12Z,15Z,18Z,21Z)-Tetracosahepta-2,6,9,12,15,18,21-enoyl- CoA <=> (6Z,9Z,12Z,15Z,18Z,21Z)-3-Hydroxytetracosahexa-6,9,12,15,18,21- enoyl-CoA  (intracellular)
   Genes: SG2418 or SG3469
   KEGG R07935

Genes: SG1414, SG0231, SG1925, SG2408, SG1927, SG2418, SG3469, SG1379, SG0475, SG0517, SG1299, MetaCyc_GH9O_671_MONOMER, MetaCyc_GH9O_1506_MONOMER, MetaCyc_GH9O_2778_MONOMER